Alanine, aspartate and glutamate metabolism in Faecalibacterium prausnitzii
Subsystem of Faecalibacterium_prausnitzii (ChildrenGutMicrobialGEMs), a genome-scale metabolic model of Faecalibacterium prausnitzii. It holds 12 reactions.

reaction | equation | compartment | EC | gene rule | PMID
N-(L-Argininosuccinate) arginie-lyase | L-Argininosuccinate <=> Fumarate + L-Arginine | cytosol | 4.3.2.1 | - | -
L-Glutamate:ammonia ligase (ADP-forming) | ATP + L-Glutamate + NH3 => H+ + ADP + Phosphate + L-Glutamine | cytosol | 6.3.1.2 | - | -
L-Glutamine:D-fructose-6-phosphate aminotransferase (hexose | D-fructose-6-phosphate + L-Glutamine <=> L-Glutamate + D-Glucosamine phosphate | cytosol | 2.6.1.16 | - | -
L-Aspartate:2-oxoglutarate aminotransferase | L-Aspartate + 2-Oxoglutarate <=> L-Glutamate + Oxaloacetate | cytosol | 2.6.1.1 | - | -
L-Glutamate:NADP+ oxidoreductase (transaminating) | NADP + 2 L-Glutamate <=> H+ + NADPH + L-Glutamine + 2-Oxoglutarate | cytosol | 1.4.1.13 | - | -
L-Glutamate:NADP+ oxidoreductase (deaminating) | H2O + NADP + L-Glutamate <=> H+ + NADPH + NH3 + 2-Oxoglutarate | cytosol | 1.4.1.3 | - | -
L-aspartate:L-glutamine amido-ligase (AMP-forming) | ATP + H2O + L-Aspartate + L-Glutamine => PPi + L-Glutamate + AMP + L-Asparagine | cytosol | 6.3.5.4 | - | -
L-Asparagine amidohydrolase | H2O + L-Asparagine => L-Aspartate + NH3 | cytosol | 3.5.1.1 | - | -
L-Aspartic acid:oxygen oxidoreductase (deaminating) | H2O + O2 + L-Aspartate => NH3 + Oxaloacetate + H2O2 | cytosol | 1.4.3.16 | - | -
L-Citrulline:L-aspartate ligase (AMP-forming) | ATP + L-Aspartate + Citrulline <=> PPi + L-Argininosuccinate + AMP | cytosol | 6.3.4.5 | - | -
L-Aspartate:ammonia ligase (AMP-forming) | ATP + L-Aspartate + NH3 => PPi + AMP + L-Asparagine | cytosol | 6.3.1.1 | - | -
L-Aspartate ammonia-lyase | L-Aspartate => Fumarate + NH3 | cytosol | 3.5.1.38 | unknown gene | -